One subsystem of Lactobacillus plantarum strain RI-086 (Tjmoutinho/Lactobacillus), a genome-scale metabolic model of Lactiplantibacillus plantarum: 3 reactions and 3 genes.
The model file names no subsystems; reactions are grouped by the subsystem or pathway that their identifiers have in BiGG, VMH, KEGG or MetaCyc, so a group may be only a fragment of its pathway.

- CTP + Ciliatine ⇌ PPi + H+ + CMPciliatine in the cytosol. CTP:ethanolamine-phosphate cytidylyltransferase (EC 2.7.7.14), encoded by 1590_._367_._peg_._901.
- Pyruvate + Ciliatine ⇌ L-Alanine + Phosphonoacetaldehyde in the cytosol. (2-Aminoethyl)phosphonate:pyruvate aminotransferase (EC 2.6.1.37), encoded by 1590_._367_._peg_._733.
- H2O + Phosphonoacetaldehyde → Phosphate + H+ + Acetaldehyde in the cytosol. 2-Phosphonoacetaldehyde phosphonohydrolase (EC 3.11.1.1), encoded by 1590_._367_._peg_._734.

Genes: 1590_._367_._peg_._901, 1590_._367_._peg_._734, 1590_._367_._peg_._733

Subsystem: Phosphonate and phosphinate metabolism